1262756.0 (lanl/friendlyNets): Propanoate metabolism
Organism: Blautia sp. CAG:257
7 reactions and 15 genes.
The model file names no subsystems; reactions are grouped by the subsystem or pathway that their identifiers have in BiGG, VMH, KEGG or MetaCyc, so a group may be only a fragment of its pathway.

1. Propane-1,2-diol hydro-lyase (rxn01709_c0), EC 4.2.1.28
   1,2-Propanediol -> Propanal + H2O  (cytosol)
   Genes: CDA04849.1 or CDA04850.1

2. Propane-1,3-diol:NAD+ 1-oxidoreductase (rxn01710_c0), EC 1.1.1.1, 1.1.1.202
   NADH + H+ + Propanal <-> Optal + NAD  (cytosol)
   Genes: CDA04851.1 or CDA06302.1

3. (S)-methylmalonyl-CoA carboxy-lyase (propanoyl-CoA-forming) (rxn00672_c0), EC 4.1.1.41, 4.1.1.94, 7.2.4.3
   H+ + D-methylmalonyl-CoA -> CO2 + Propionyl-CoA  (cytosol)
   Genes: CDA06802.1 or CDA06806.1 or CDA06805.1

4. propanoyl-CoA:formate C-propanoyltransferase (rxn04794_c0), EC 2.3.1.-, 2.3.1.54
   CoA + 2-Oxobutyrate <-> Formate + Propionyl-CoA  (cytosol)
   Genes: CDA06200.1 or CDA04865.1 or CDA06492.1 or CDA06491.1

5. propanoyl-CoA:phosphate propanoyltransferase (rxn00670_c0), EC 2.3.1.-, 2.3.1.222, 2.3.1.8
   Phosphate + Propionyl-CoA <-> Propionyl phosphate + CoA  (cytosol)
   Genes: CDA04296.1

6. glycerone-phosphate phosphate-lyase (methylglyoxal-forming) (rxn00748_c0), EC 4.2.3.3
   Glycerone-phosphate -> 2-Oxopropanal + Phosphate  (cytosol)
   Genes: CDA06836.1

7. aldose reductase (methylglyoxal) (rxn01832_c0), EC 1.1.1.-
   NADPH + H+ + 2-Oxopropanal <-> Acetol + NADP  (cytosol)
   Genes: CDA06275.1 or CDA04819.1